A KEGG organism pathway
Organism: Pseudomonas taetrolens (Prokaryotes > Bacteria > other Gammaproteobacteria > Pseudomonas) (part 2 of 3)
The steps and any description are KEGG's general ones. This genome's genes are matched to them by orthology.

[Further reactions]
  Delta1-Piperideine-2-carboxylate <=> L-Pipecolate. L-Pipecolate + NADP+ <=> Delta1-Piperideine-2-carboxylate + NADPH + H+ (R02203, EC 1.5.1.21). Catalysed by delta1-piperideine-2-carboxylate reductase: ybiC (NCTC10697_02571).
  L-Pipecolate <=> (S)-2,3,4,5-Tetrahydropyridine-2-carboxylate. (S)-2,3,4,5-Tetrahydropyridine-2-carboxylate <=> L-Pipecolate (R08414). Catalysed by L-pipecolate oxidase: puuB_5 (NCTC10697_04044).
  L-2-Aminoadipate 6-semialdehyde <=> L-2-Aminoadipate (R13037). Catalysed by L-aminoadipate-semialdehyde dehydrogenase: gabD2_2 (NCTC10697_04046).
  Glycine <=> L-Serine. 5,10-Methylenetetrahydrofolate + Glycine + H2O <=> Tetrahydrofolate + L-Serine (R00945, EC 2.1.2.1). Catalysed by glycine hydroxymethyltransferase: glyA2 (NCTC10697_00395), glyA (NCTC10697_00729).
  Hydroxypyruvate <=> D-Glycerate. D-Glycerate + NAD+ <=> Hydroxypyruvate + NADH + H+ (R01388, EC 1.1.1.29, 1.1.1.81). Catalysed by glycerate dehydrogenase: hprA (NCTC10697_00826); glyoxylate/hydroxypyruvate/2-ketogluconate reductase: tkrA_2 (NCTC10697_03584).
  D-Glycerate <=> 2-Phospho-D-glycerate. D-Glycerate + ATP <=> 2-Phospho-D-glycerate + ADP (R08572, EC 2.7.1.165). Catalysed by glycerate 2-kinase: glxK (NCTC10697_02236).
  2-Phospho-D-glycerate <=> Phosphoenolpyruvate. 2-Phospho-D-glycerate <=> Phosphoenolpyruvate + H2O (R00658, EC 4.2.1.11). Catalysed by enolase 1/2/3: eno (NCTC10697_03438).
  2-(1,2-Epoxy-1,2-dihydrophenyl)acetyl-CoA <=> 2-Oxepin-2(3H)-ylideneacetyl-CoA (R09837, EC 5.3.3.18). Catalysed by 2-(1,2-epoxy-1,2-dihydrophenyl)acetyl-CoA isomerase: fcbB2_2 (NCTC10697_02329).
  3-Oxo-5,6-dehydrosuberyl-CoA <=> 5-Carboxy-2-pentenoyl-CoA. 3-Oxo-5,6-dehydrosuberyl-CoA + CoA <=> 5-Carboxy-2-pentenoyl-CoA + Acetyl-CoA (R09839, EC 2.3.1.223). Catalysed by 2-(1,2-epoxy-1,2-dihydrophenyl)acetyl-CoA isomerase: fcbB2_2.
  5-Carboxy-2-pentenoyl-CoA <=> (3S)-3-Hydroxyadipyl-CoA. 5-Carboxy-2-pentenoyl-CoA + H2O <=> (3S)-3-Hydroxyadipyl-CoA (R06942, EC 4.2.1.17). Catalysed by enoyl-CoA hydratase: echA8_1, echA8_3; 3-hydroxyacyl-CoA dehydrogenase / enoyl-CoA hydratase / 3-hydroxybutyryl-CoA epimerase / enoyl-CoA isomerase: fadB.
  (3S)-3-Hydroxyadipyl-CoA <=> 3-Oxoadipyl-CoA. (3S)-3-Hydroxyadipyl-CoA + NAD+ <=> 3-Oxoadipyl-CoA + NADH + H+ (R06941, EC 1.1.1.35). Catalysed by 3-hydroxyacyl-CoA dehydrogenase / enoyl-CoA hydratase / 3-hydroxybutyryl-CoA epimerase / enoyl-CoA isomerase: fadB.
  3-Oxoadipyl-CoA <=> Succinyl-CoA. Succinyl-CoA + Acetyl-CoA <=> CoA + 3-Oxoadipyl-CoA (R00829, EC 2.3.1.16, 2.3.1.174). Catalysed by acetyl-CoA acyltransferase: pcaF_2, fadA_2, fadA_1; 3-oxoadipyl-CoA thiolase: pcaF_1 (NCTC10697_01040).
  Acetyl phosphate <=> Acetyl-CoA. Acetyl-CoA + Orthophosphate <=> CoA + Acetyl phosphate (R00230, EC 2.3.1.8). Catalysed by phosphate acetyltransferase: pta (NCTC10697_03616).
  Acetate <=> Acetyl-CoA. ATP + Acetate + CoA <=> AMP + Diphosphate + Acetyl-CoA (R00235, EC 6.2.1.1). Catalysed by acetyl-CoA synthetase: acs (NCTC10697_01867), acsA_1 (NCTC10697_03329).
  10-Formyltetrahydrofolate <=> 5,10-Methenyltetrahydrofolate. 5,10-Methenyltetrahydrofolate + H2O <=> 10-Formyltetrahydrofolate + H+ (R01655, EC 3.5.4.9). Catalysed by methylenetetrahydrofolate dehydrogenase (NADP+) / methenyltetrahydrofolate cyclohydrolase: folD (NCTC10697_03179).
  5,10-Methenyltetrahydrofolate <=> 5,10-Methylenetetrahydrofolate. 5,10-Methylenetetrahydrofolate + NADP+ <=> 5,10-Methenyltetrahydrofolate + NADPH (R01220, EC 1.5.1.5). Catalysed by methylenetetrahydrofolate dehydrogenase (NADP+) / methenyltetrahydrofolate cyclohydrolase: folD.
  5,10-Methylenetetrahydrofolate <=> 5-Methyltetrahydrofolate. 5-Methyltetrahydrofolate + NAD+ <=> 5,10-Methylenetetrahydrofolate + NADH + H+ (R07168, EC 1.5.1.54). Catalysed by methylenetetrahydrofolate reductase (NADH): metF (NCTC10697_00324).
  Naphthalene <=> cis-1,2-Dihydronaphthalene-1,2-diol. Naphthalene + Oxygen + NADH + H+ <=> cis-1,2-Dihydronaphthalene-1,2-diol + NAD+ (R02968, EC 1.14.12.12). Catalysed by naphthalene 1,2-dioxygenase ferredoxin component: nahAb (NCTC10697_01911).
  D-Galactonate <=> 2-Dehydro-3-deoxy-D-galactonate. D-Galactonate <=> 2-Dehydro-3-deoxy-D-galactonate + H2O (R03033, EC 4.2.1.6). Catalysed by galactonate dehydratase: dgoD (NCTC10697_01264).
  3-Oxopropanoate <=> Acetyl-CoA. 3-Oxopropanoate + CoA + NAD+ <=> Acetyl-CoA + CO2 + NADH + H+ (R00705, EC 1.2.1.18, 1.2.1.27). Catalysed by malonate-semialdehyde dehydrogenase (acetylating) / methylmalonate-semialdehyde dehydrogenase: mmsA_1 (NCTC10697_01801), mmsA_2 (NCTC10697_03914), mmsA_3 (NCTC10697_03927).
  3-Oxopropanoate <=> Acetyl-CoA. 3-Oxopropanoate + CoA + NADP+ <=> Acetyl-CoA + CO2 + NADPH + H+ (R00706, EC 1.2.1.18). Catalysed by malonate-semialdehyde dehydrogenase (acetylating) / methylmalonate-semialdehyde dehydrogenase: mmsA_1, mmsA_2, mmsA_3.
  Oxaloacetate <=> Phosphoenolpyruvate. ATP + Oxaloacetate <=> ADP + Phosphoenolpyruvate + CO2 (R00341, EC 4.1.1.49). Catalysed by phosphoenolpyruvate carboxykinase (ATP): pckA (NCTC10697_04237).
  (S)-Malate <=> Pyruvate + CO2. (S)-Malate + NADP+ <=> Pyruvate + CO2 + NADPH + H+ (R00216, EC 1.1.1.40). Catalysed by malate dehydrogenase (oxaloacetate-decarboxylating)(NADP+): maeB (NCTC10697_04198).
  Thiosulfate <=> Tetrathionate. 2 Thiosulfate + 2 Ferricytochrome c <=> Tetrathionate + 2 Ferrocytochrome c (R00029, EC 1.8.2.2). Catalysed by thiosulfate dehydrogenase: NCTC10697_02252.
  Salicylate <=> 2,5-Dihydroxybenzoate. Salicylate + NADH + Oxygen + H+ <=> 2,5-Dihydroxybenzoate + NAD+ + H2O (R07709, EC 1.14.13.172). Catalysed by naphthalene 1,2-dioxygenase ferredoxin component: nahAb.
  Salicylate <=> 2,5-Dihydroxybenzoate. Salicylate + NADPH + Oxygen + H+ <=> 2,5-Dihydroxybenzoate + NADP+ + H2O (R07710, EC 1.14.13.172). Catalysed by naphthalene 1,2-dioxygenase ferredoxin component: nahAb.
  Acetaldehyde <=> Acetate. Acetaldehyde + NAD+ + H2O <=> Acetate + NADH + H+ (R00710, EC 1.2.1.3). Catalysed by aldehyde dehydrogenase (NAD+): NCTC10697_02324.
  Acetaldehyde <=> Acetate. Acetaldehyde + NADP+ + H2O <=> Acetate + NADPH + H+ (R00711, EC 1.2.1.-). Catalysed by aldehyde dehydrogenase: aldB (NCTC10697_00603).
  Glycolaldehyde <=> Glycolate. Glycolaldehyde + NAD+ + H2O <=> Glycolate + NADH + H+ (R01333, EC 1.2.1.21). Catalysed by lactaldehyde dehydrogenase / glycolaldehyde dehydrogenase: aldA_1 (NCTC10697_01925).
  Glycolate <=> Glyoxylate. Glycolate + NADP+ <=> Glyoxylate + NADPH + H+ (R00465, EC 1.1.1.79). Catalysed by glyoxylate/hydroxypyruvate/2-ketogluconate reductase: tkrA_2.
  Glycolate <=> Glyoxylate. Glycolate + Oxygen <=> Glyoxylate + Hydrogen peroxide (R00475, EC 1.1.3.15). Catalysed by glycolate dehydrogenase FAD-linked subunit: NCTC10697_01923; glycolate dehydrogenase FAD-binding subunit: glcE (NCTC10697_01922); glycolate dehydrogenase iron-sulfur subunit: glcF (NCTC10697_01921).
  Glycolate <=> Glyoxylate. Glycolate + Acceptor <=> Glyoxylate + Reduced acceptor (R00476, EC 1.1.99.14). Catalysed by glycolate dehydrogenase FAD-linked subunit: NCTC10697_01923; glycolate dehydrogenase FAD-binding subunit: glcE; glycolate dehydrogenase iron-sulfur subunit: glcF.
  Glycolate <=> Glyoxylate. Glycolate + NAD+ <=> Glyoxylate + NADH + H+ (R00717, EC 1.1.1.29). Catalysed by glycerate dehydrogenase: hprA.
  Succinate <=> Succinyl-CoA. Succinyl-CoA + Acetate <=> Acetyl-CoA + Succinate (R10343, EC 2.8.3.18). Catalysed by succinyl-CoA:acetate CoA-transferase: scpC (NCTC10697_04416).
  Fumarate + Acetoacetate <=> 4-Fumarylacetoacetate. Acetoacetate + Fumarate <=> 4-Fumarylacetoacetate + H2O (R01364, EC 3.7.1.2). Catalysed by fumarylacetoacetase: NCTC10697_03595.
  (S)-Malate <=> Glyoxylate. (S)-Malate + CoA <=> Acetyl-CoA + H2O + Glyoxylate (R00472, EC 2.3.3.9). Catalysed by malate synthase: glcB (NCTC10697_00415), glcB-2 (NCTC10697_01919).
  Pyruvate <=> Phosphoenolpyruvate. ATP + Pyruvate <=> ADP + Phosphoenolpyruvate (R00200, EC 2.7.1.40). Catalysed by pyruvate kinase: pykA (NCTC10697_03238).
  Phosphonoacetaldehyde <=> Acetaldehyde. Phosphonoacetaldehyde + H2O <=> Acetaldehyde + Orthophosphate (R00747, EC 3.11.1.1). Catalysed by phosphonoacetaldehyde hydrolase: phnX (NCTC10697_03155).
  Pyruvate <=> Acetyl-CoA. Pyruvate + CoA + NAD+ <=> Acetyl-CoA + CO2 + NADH + H+ (R00209, EC 1.2.1.104). Catalysed by pyruvate dehydrogenase E1 component: aceE (NCTC10697_04128); dihydrolipoyl dehydrogenase: lpdG (NCTC10697_01477), lpdV (NCTC10697_02847); pyruvate dehydrogenase E2 component (dihydrolipoyllysine-residue acetyltransferase): aceF (NCTC10697_04129).
  Pyruvate + Succinate semialdehyde <=> 2,4-Dihydroxyhept-2-enedioate. Succinate semialdehyde + Pyruvate <=> 2,4-Dihydroxyhept-2-enedioate (R01647, EC 4.1.2.52). Catalysed by 4-hydroxy-2-oxoheptanedioate aldolase: rhmA (NCTC10697_01381).
  Succinate semialdehyde <=> Succinate. Succinate semialdehyde + NAD+ + H2O <=> Succinate + NADH + H+ (R00713, EC 1.2.1.16). Catalysed by succinate-semialdehyde dehydrogenase / glutarate-semialdehyde dehydrogenase: gabD2_1, gabD1.
  Succinate semialdehyde <=> Succinate. Succinate semialdehyde + NADP+ + H2O <=> Succinate + NADPH + H+ (R00714, EC 1.2.1.16, 1.2.1.79). Catalysed by succinate-semialdehyde dehydrogenase / glutarate-semialdehyde dehydrogenase: gabD2_1, gabD1.
  4-Methylcatechol <=> 3-Methyl-cis,cis-hexadienedioate. 4-Methylcatechol + Oxygen <=> 3-Methyl-cis,cis-hexadienedioate (R05299, EC 1.13.11.1). Catalysed by catechol 1,2-dioxygenase: catA_1, catA_2.
  3-Methyl-cis,cis-hexadienedioate <=> 3-Methylmuconolactone (R09229, EC 5.5.1.1). Catalysed by muconate cycloisomerase: catB_1, catB_3.
  L-Glutamate <=> L-Glutamine. 2 L-Glutamate + NADP+ <=> L-Glutamine + 2-Oxoglutarate + NADPH + H+ (R00114, EC 1.4.1.13). Catalysed by glutamate synthase (NADPH) large chain: gltB_2; glutamate synthase (NADPH) small chain: gltD_2.
  L-Glutamate <=> 2-Oxoglutarate. L-Glutamate + NAD+ + H2O <=> 2-Oxoglutarate + Ammonia + NADH + H+ (R00243, EC 1.4.1.2). Catalysed by glutamate dehydrogenase: gdhB (NCTC10697_02030).
  2-Oxoglutarate <=> Succinyl-CoA. 2-Oxoglutarate + CoA + NAD+ <=> Succinyl-CoA + CO2 + NADH + H+ (R08549, EC 1.2.1.105). Catalysed by 2-oxoglutarate dehydrogenase E1 component: sucA (NCTC10697_01475); dihydrolipoyl dehydrogenase: lpdG, lpdV; 2-oxoglutarate dehydrogenase E2 component (dihydrolipoamide succinyltransferase): sucB (NCTC10697_01476).
  L-Glutamate <=> 4-Aminobutanoate. L-Glutamate <=> 4-Aminobutanoate + CO2 (R00261, EC 4.1.1.15). Catalysed by glutamate decarboxylase: gadB (NCTC10697_02435).
  4-Aminobutanoate <=> Succinate semialdehyde. 4-Aminobutanoate + 2-Oxoglutarate <=> Succinate semialdehyde + L-Glutamate (R01648, EC 2.6.1.19). Catalysed by 5-aminovalerate/4-aminobutyrate aminotransferase: gabT.
  L-Glutamate <=> L-Glutamyl-tRNA(Glu). tRNA(Glu) + L-Glutamate + ATP <=> L-Glutamyl-tRNA(Glu) + Diphosphate + AMP (R05578, EC 6.1.1.17). Catalysed by glutamyl-tRNA synthetase: gltX (NCTC10697_01662).
  L-Glutamyl-tRNA(Glu) <=> (S)-4-Amino-5-oxopentanoate. L-Glutamyl-tRNA(Glu) + NADPH + H+ <=> (S)-4-Amino-5-oxopentanoate + tRNA(Glu) + NADP+ (R04109, EC 1.2.1.70). Catalysed by glutamyl-tRNA reductase: hemA (NCTC10697_03682).
  (S)-4-Amino-5-oxopentanoate <=> 5-Aminolevulinate. 5-Aminolevulinate <=> (S)-4-Amino-5-oxopentanoate (R02272, EC 5.4.3.8). Catalysed by glutamate-1-semialdehyde 2,1-aminomutase: hemL (NCTC10697_00642).
  5-Aminolevulinate <=> Porphobilinogen. 2 5-Aminolevulinate <=> Porphobilinogen + 2 H2O (R00036, EC 4.2.1.24). Catalysed by porphobilinogen synthase: hemB (NCTC10697_02378).
  Porphobilinogen <=> Hydroxymethylbilane. 4 Porphobilinogen + H2O <=> Hydroxymethylbilane + 4 Ammonia (R00084, EC 2.5.1.61). Catalysed by hydroxymethylbilane synthase: hemC (NCTC10697_04374).
  Hydroxymethylbilane <=> Uroporphyrinogen III. Hydroxymethylbilane <=> Uroporphyrinogen III + H2O (R03165, EC 4.2.1.75). Catalysed by uroporphyrinogen-III synthase: hemD (NCTC10697_04373).
  Uroporphyrinogen III <=> Precorrin 2. 2 S-Adenosyl-L-methionine + Uroporphyrinogen III <=> 2 S-Adenosyl-L-homocysteine + Precorrin 2 (R03194, EC 2.1.1.107). Catalysed by uroporphyrin-III C-methyltransferase / precorrin-2 dehydrogenase / sirohydrochlorin ferrochelatase: cysG_1 (NCTC10697_01541); uroporphyrin-III C-methyltransferase: cysG_2 (NCTC10697_03875); uroporphyrin-III C-methyltransferase: hemX (NCTC10697_04372).
  Precorrin 2 <=> Sirohydrochlorin. Precorrin 2 + NAD+ <=> Sirohydrochlorin + NADH + H+ (R03947, EC 1.3.1.76). Catalysed by uroporphyrin-III C-methyltransferase / precorrin-2 dehydrogenase / sirohydrochlorin ferrochelatase: cysG_1.
  Isocitrate <=> Glyoxylate. Isocitrate <=> Succinate + Glyoxylate (R00479, EC 4.1.3.1). Catalysed by isocitrate/methylisocitrate lyase: aceA.
  3-Phospho-D-glycerate <=> 3-Phosphonooxypyruvate. 3-Phospho-D-glycerate + NAD+ <=> 3-Phosphonooxypyruvate + NADH + H+ (R01513, EC 1.1.1.95). Catalysed by D-3-phosphoglycerate dehydrogenase / 2-oxoglutarate reductase: serA (NCTC10697_00174).
  Glycerone phosphate <=> Methylglyoxal. Glycerone phosphate <=> Methylglyoxal + Orthophosphate (R01016, EC 4.2.3.3). Catalysed by methylglyoxal synthase: mgsA (NCTC10697_03374).
  D-Ribose 5-phosphate <=> 5-Phospho-alpha-D-ribose 1-diphosphate. ATP + D-Ribose 5-phosphate <=> AMP + 5-Phospho-alpha-D-ribose 1-diphosphate (R01049, EC 2.7.6.1). Catalysed by ribose-phosphate pyrophosphokinase: prs (NCTC10697_03687).
  N6-Hydroxy-L-lysine <=> N6-Acetyl-N6-hydroxy-L-lysine. Acetyl-CoA + N6-Hydroxy-L-lysine <=> CoA + N6-Acetyl-N6-hydroxy-L-lysine (R03168, EC 2.3.1.102). Catalysed by acetyl CoA:N6-hydroxylysine acetyl transferase: iucB (NCTC10697_01633).
  L-Serine <=> O-Acetyl-L-serine. L-Serine + Acetyl-CoA <=> O-Acetyl-L-serine + CoA (R00586, EC 2.3.1.30). Catalysed by serine O-acetyltransferase: srpH (NCTC10697_00192), cysE (NCTC10697_00913).
  Hydrogen sulfide + O-Acetyl-L-serine <=> Acetate + L-Cysteine. O-Acetyl-L-serine + Hydrogen sulfide <=> L-Cysteine + Acetate (R00897, EC 2.5.1.47). Catalysed by cysteine synthase: cysK_1 (NCTC10697_01020), cysK_2 (NCTC10697_03051).
  L-Serine <=> 5,10-Methylenetetrahydromethanopterin. L-Serine + 5,6,7,8-Tetrahydromethanopterin <=> 5,10-Methylenetetrahydromethanopterin + Glycine + H2O (R09099, EC 2.1.2.1). Catalysed by glycine hydroxymethyltransferase: glyA2, glyA.
  2-Phospho-D-glycerate <=> 3-Phospho-D-glycerate (R01518, EC 5.4.2.12). Catalysed by 2,3-bisphosphoglycerate-independent phosphoglycerate mutase: gpmI (NCTC10697_04267).
  6-Phospho-D-gluconate <=> 6-Phospho-2-dehydro-D-gluconate. 6-Phospho-D-gluconate + NAD+ <=> 6-Phospho-2-dehydro-D-gluconate + NADH + H+ (R02032, EC 1.1.1.43). Catalysed by phosphogluconate 2-dehydrogenase: ghrB (NCTC10697_02010), ghrB2 (NCTC10697_02408).
  6-Phospho-D-gluconate <=> 6-Phospho-2-dehydro-D-gluconate. 6-Phospho-D-gluconate + NADP+ <=> 6-Phospho-2-dehydro-D-gluconate + NADPH + H+ (R02034, EC 1.1.1.43). Catalysed by phosphogluconate 2-dehydrogenase: ghrB, ghrB2.
  alpha-D-Glucose 6-phosphate <=> beta-D-Fructose 6-phosphate (R02740, EC 5.3.1.9). Catalysed by glucose-6-phosphate isomerase: pgi.
  Toluate <=> cis-1,2-Dihydroxy-4-methylcyclohexa-3,5-diene-1-carboxylate. Toluate + Oxygen + NADPH + H+ <=> cis-1,2-Dihydroxy-4-methylcyclohexa-3,5-diene-1-carboxylate + NADP+ (R05291, EC 1.14.12.-). Catalysed by benzoate/toluate 1,2-dioxygenase subunit alpha: cbdA; benzoate/toluate 1,2-dioxygenase subunit beta: cbdB; benzoate/toluate 1,2-dioxygenase reductase component: benC.
  cis-1,2-Dihydroxy-4-methylcyclohexa-3,5-diene-1-carboxylate <=> 4-Methylcatechol. cis-1,2-Dihydroxy-4-methylcyclohexa-3,5-diene-1-carboxylate + NADP+ <=> 4-Methylcatechol + CO2 + NADPH + H+ (R05293, EC 1.3.1.67). Catalysed by dihydroxycyclohexadiene carboxylate dehydrogenase: benD.
  Homogentisate <=> 4-Maleylacetoacetate. Homogentisate + Oxygen <=> 4-Maleylacetoacetate (R02519, EC 1.13.11.5). Catalysed by homogentisate 1,2-dioxygenase: hmgA (NCTC10697_03596).
  4-Maleylacetoacetate <=> 4-Fumarylacetoacetate (R03181, EC 5.2.1.2). Catalysed by maleylacetoacetate isomerase: maiA (NCTC10697_03594).
  4-Hydroxybenzoate <=> Phenol. 4-Hydroxybenzoate <=> Phenol + CO2 (R01238, EC 4.1.1.61). Catalysed by flavin prenyltransferase: NCTC10697_00606.
  3,4-Dihydroxybenzoate <=> 3-Carboxy-cis,cis-muconate. 3,4-Dihydroxybenzoate + Oxygen <=> 3-Carboxy-cis,cis-muconate (R01631, EC 1.13.11.3). Catalysed by protocatechuate 3,4-dioxygenase, alpha subunit: pcaG (NCTC10697_00704); protocatechuate 3,4-dioxygenase, beta subunit: pcaH2 (NCTC10697_00703).
  4-Hydroxybenzoate <=> 4-Hydroxybenzoyl-CoA. 4-Hydroxybenzoyl-CoA + H2O <=> 4-Hydroxybenzoate + CoA (R01301, EC 3.1.2.23). Catalysed by 4-hydroxybenzoyl-CoA thioesterase: ybgC (NCTC10697_03206).
  Benzoate <=> (1R,6S)-1,6-Dihydroxycyclohexa-2,4-diene-1-carboxylate. Benzoate + NADPH + H+ + Oxygen <=> (1R,6S)-1,6-Dihydroxycyclohexa-2,4-diene-1-carboxylate + NADP+ (R05622, EC 1.14.12.10). Catalysed by benzoate/toluate 1,2-dioxygenase subunit alpha: cbdA; benzoate/toluate 1,2-dioxygenase subunit beta: cbdB; benzoate/toluate 1,2-dioxygenase reductase component: benC.
  Formaldehyde <=> Formate. Formaldehyde + NAD+ + H2O <=> Formate + NADH + H+ (R00604, EC 1.2.1.46). Catalysed by glutathione-independent formaldehyde dehydrogenase: fdhA (NCTC10697_00401).
  S-(Hydroxymethyl)glutathione <=> S-Formylglutathione. S-(Hydroxymethyl)glutathione + NAD+ <=> S-Formylglutathione + NADH + H+ (R06983, EC 1.1.1.284). Catalysed by S-(hydroxymethyl)glutathione dehydrogenase / alcohol dehydrogenase: frmA (NCTC10697_03434).
  S-Formylglutathione <=> Formate. S-Formylglutathione + H2O <=> Formate + Glutathione (R00527, EC 3.1.2.12). Catalysed by S-formylglutathione hydrolase: yeiG (NCTC10697_03433).
  D-Gluconic acid <=> 6-Phospho-D-gluconate. ATP + D-Gluconic acid <=> ADP + 6-Phospho-D-gluconate (R01737, EC 2.7.1.12). Catalysed by gluconokinase: idnK (NCTC10697_03342).
  D-Gluconic acid <=> 2-Keto-D-gluconic acid. D-Gluconic acid + NADP+ <=> 2-Keto-D-gluconic acid + NADPH + H+ (R01739, EC 1.1.1.215). Catalysed by glyoxylate/hydroxypyruvate/2-ketogluconate reductase: tkrA_2.
  2-Keto-D-gluconic acid <=> 6-Phospho-2-dehydro-D-gluconate. ATP + 2-Keto-D-gluconic acid <=> ADP + 6-Phospho-2-dehydro-D-gluconate (R02658, EC 2.7.1.13). Catalysed by dehydrogluconokinase: ydjH (NCTC10697_02406).
  D-Gluconic acid <=> 2-Keto-D-gluconic acid. D-Gluconic acid + FAD <=> 2-Keto-D-gluconic acid + FADH2 (R01741, EC 1.1.99.3). Catalysed by gluconate 2-dehydrogenase alpha chain: NCTC10697_00178; gluconate 2-dehydrogenase gamma chain: NCTC10697_00179; gluconate 2-dehydrogenase (acceptor) , cytochrome c subunit: NCTC10697_00177.
  L-Aspartate 4-semialdehyde <=> (2S,4S)-4-Hydroxy-2,3,4,5-tetrahydrodipicolinate. L-Aspartate 4-semialdehyde + Pyruvate <=> (2S,4S)-4-Hydroxy-2,3,4,5-tetrahydrodipicolinate + H2O (R10147, EC 4.3.3.7). Catalysed by 4-hydroxy-tetrahydrodipicolinate synthase: dapA_1 (NCTC10697_01355).
  5-Hydroxyectoine <=> (2S,3S)-2-Acetamido-3-hydroxy-4-aminobutyrate. 5-Hydroxyectoine + H2O <=> (2S,3S)-2-Acetamido-3-hydroxy-4-aminobutyrate (R13638, EC 3.5.4.44). Catalysed by ectoine hydrolase: pepP_1.
  (2S,3S)-2-Acetamido-3-hydroxy-4-aminobutyrate <=> 4-Amino-L-allothreonine. (2S,3S)-2-Acetamido-3-hydroxy-4-aminobutyrate + H2O <=> 4-Amino-L-allothreonine + Acetate (R13639, EC 3.5.1.125). Catalysed by N2-acetyl-L-2,4-diaminobutanoate deacetylase: NCTC10697_00681.
  3-Hydroxypimeloyl-CoA <=> 3-Oxopimeloyl-CoA. 3-Hydroxypimeloyl-CoA + NAD+ <=> 3-Oxopimeloyl-CoA + NADH + H+ (R05305, EC 1.1.1.35). Catalysed by 3-hydroxyacyl-CoA dehydrogenase / enoyl-CoA hydratase / 3-hydroxybutyryl-CoA epimerase / enoyl-CoA isomerase: fadB.
  3-Oxopimeloyl-CoA <=> Glutaryl-CoA. 3-Oxopimeloyl-CoA + CoA <=> Glutaryl-CoA + Acetyl-CoA (R05586, EC 2.3.1.16). Catalysed by acetyl-CoA acyltransferase: pcaF_2, fadA_2, fadA_1.
  Xanthine <=> Urate. Xanthine + NAD+ + H2O <=> Urate + NADH + H+ (R02103, EC 1.17.1.4). Catalysed by xanthine dehydrogenase small subunit: hcrC_2 (NCTC10697_01593); xanthine dehydrogenase large subunit: hcrA (NCTC10697_01592).
  5-Hydroxyisourate <=> 5-Hydroxy-2-oxo-4-ureido-2,5-dihydro-1H-imidazole-5-carboxylate. 5-Hydroxyisourate + H2O <=> 5-Hydroxy-2-oxo-4-ureido-2,5-dihydro-1H-imidazole-5-carboxylate (R06601, EC 3.5.2.17). Catalysed by 5-hydroxyisourate hydrolase: pucM (NCTC10697_02908), hiuH (NCTC10697_04296).
  (S)-Allantoin <=> Allantoate. (S)-Allantoin + H2O <=> Allantoate (R02425, EC 3.5.2.5). Catalysed by allantoinase: NCTC10697_02909.
  Allantoate <=> (S)-Ureidoglycolate + Urea. Allantoate + H2O <=> (S)-Ureidoglycolate + Urea (R02422, EC 3.5.3.4). Catalysed by allantoicase: NCTC10697_02911.
  Urea <=> HCO3- + Ammonia. Urea + 2 H2O <=> HCO3- + 2 Ammonia (R13420, EC 3.5.1.5). Catalysed by urease subunit alpha: ureC_1 (NCTC10697_02663), ureC_2 (NCTC10697_04019); urease subunit beta: ureB_1 (NCTC10697_02662), ureB_2 (NCTC10697_04018); urease subunit gamma: ureA_1 (NCTC10697_02661), ureA_2 (NCTC10697_04015).
  Ammonia <=> L-Glutamine. ATP + L-Glutamate + Ammonia <=> ADP + Orthophosphate + L-Glutamine (R00253, EC 6.3.1.2). Catalysed by glutamine synthetase: puuA_1 (NCTC10697_00206), puuA_2 (NCTC10697_00209), puuA_3 (NCTC10697_01392), glnA3 (NCTC10697_03274), glnA (NCTC10697_04258).
  (S)-Allantoin <=> (R)(-)-Allantoin (R03925, EC 5.1.99.3). Catalysed by allantoin racemase: NCTC10697_03300.
  Acrylic acid <=> Propenoyl-CoA. Acetyl-CoA + Acrylic acid <=> Acetate + Propenoyl-CoA (R05509, EC 2.8.3.12). Catalysed by glutaconate CoA-transferase, subunit A: catI (NCTC10697_01038); glutaconate CoA-transferase, subunit B: gctB (NCTC10697_01039).
  Acrylic acid <=> Acrylamide. Acrylic acid + Ammonia <=> Acrylamide + H2O (R05551, EC 3.5.1.4). Catalysed by amidase: nylA (NCTC10697_02061), mdlY (NCTC10697_02680).
  3'-Phosphoadenylyl sulfate <=> Adenylyl sulfate. 3'-Phosphoadenylyl sulfate + H2O <=> Adenylyl sulfate + Orthophosphate (R00508, EC 3.1.3.7). Catalysed by 3'(2'), 5'-bisphosphate nucleotidase: cysQ (NCTC10697_04318).
  O-Succinyl-L-homoserine + Hydrogen sulfide <=> L-Homocysteine + Succinate (R01288, EC 2.5.1.-). Catalysed by O-succinylhomoserine sulfhydrylase: metZ (NCTC10697_02589).
  Hydrogen sulfide <=> Polysulfide. n Hydrogen sulfide + n Quinone <=> Polysulfide + n Hydroquinone (R10152, EC 1.8.5.4). Catalysed by sulfide:quinone oxidoreductase: fccB (NCTC10697_02444).
  Thiosulfate <=> Sulfite. Thiosulfate + Cyanide ion <=> Sulfite + Thiocyanate (R01931, EC 2.8.1.1). Catalysed by thiosulfate/3-mercaptopyruvate sulfurtransferase: sseA (NCTC10697_00273), rhdA (NCTC10697_04085); thiosulfate sulfurtransferase: glpE (NCTC10697_00455).
  Carbamoyl phosphate <=> Ammonia + CO2. ATP + Ammonia + HCO3- <=> ADP + Carbamoyl phosphate + H2O (R00150, EC 2.7.2.2). Catalysed by carbamate kinase: arcC1 (NCTC10697_03384).
  D-Glucose 1-phosphate <=> UDP-glucose. UTP + D-Glucose 1-phosphate <=> Diphosphate + UDP-glucose (R00289, EC 2.7.7.9). Catalysed by UTP--glucose-1-phosphate uridylyltransferase: gtaB (NCTC10697_02366).
  UDP-glucose <=> UDP-glucuronate. UDP-glucose + H2O + 2 NAD+ <=> UDP-glucuronate + 2 NADH + 2 H+ (R00286, EC 1.1.1.22). Catalysed by UDPglucose 6-dehydrogenase: ywqF (NCTC10697_02211).
  O-Phospho-L-serine <=> L-Serine. O-Phospho-L-serine + H2O <=> L-Serine + Orthophosphate (R00582, EC 3.1.3.3). Catalysed by phosphoserine phosphatase: serB_3 (NCTC10697_04087).
  (R)-Lactate <=> Pyruvate. (R)-Lactate + NAD+ <=> Pyruvate + NADH + H+ (R00704, EC 1.1.1.28). Catalysed by D-lactate dehydrogenase: ldhA (NCTC10697_01131).
  Ethanol <=> Acetaldehyde. Ethanol + NADP+ <=> Acetaldehyde + NADPH + H+ (R00746, EC 1.1.1.2). Catalysed by alcohol dehydrogenase (NADP+): adhC2 (NCTC10697_01267).
  Ethanol <=> Acetaldehyde. Ethanol + NAD+ <=> Acetaldehyde + NADH + H+ (R00754, EC 1.1.1.1). Catalysed by S-(hydroxymethyl)glutathione dehydrogenase / alcohol dehydrogenase: frmA; alcohol dehydrogenase: adhB_2 (NCTC10697_03242).
  D-Fructose 1-phosphate <=> Glycerone phosphate. D-Fructose 1-phosphate <=> Glycerone phosphate + D-Glyceraldehyde (R02568, EC 4.1.2.13). Catalysed by fructose-bisphosphate aldolase, class II: fda.
  alpha-D-Glucose <=> beta-D-Glucose (R01602, EC 5.1.3.3). Catalysed by aldose 1-epimerase: NCTC10697_01487, NCTC10697_02163.
  D-Glucono-1,5-lactone <=> D-Gluconic acid. D-Glucono-1,5-lactone + H2O <=> D-Gluconic acid (R01519, EC 3.1.1.17). Catalysed by gluconolactonase: gnl_2 (NCTC10697_01983).
  beta-D-Glucose <=> beta-D-Glucose 6-phosphate. ATP + beta-D-Glucose <=> ADP + beta-D-Glucose 6-phosphate (R01600, EC 2.7.1.2). Catalysed by glucokinase: glk (NCTC10697_03371).
  alpha-D-Glucose <=> alpha-D-Glucose 6-phosphate. ATP + alpha-D-Glucose <=> ADP + alpha-D-Glucose 6-phosphate (R01786, EC 2.7.1.2). Catalysed by glucokinase: glk.
  D-Glucose 1-phosphate <=> alpha-D-Glucose 6-phosphate (R00959, EC 5.4.2.2). Catalysed by phosphoglucomutase: pgm (NCTC10697_02382); phosphomannomutase / phosphoglucomutase: algC (NCTC10697_00096).
  Butanal <=> Butanoyl-CoA. Butanal + CoA + NAD+ <=> Butanoyl-CoA + NADH + H+ (R01172, EC 1.2.1.10, 1.2.1.87). Catalysed by acetaldehyde dehydrogenase: dmpF; acetaldehyde/propanal dehydrogenase: bphJ.
  Butanoyl-CoA <=> Crotonoyl-CoA. Butanoyl-CoA + FAD <=> FADH2 + Crotonoyl-CoA (R01175, EC 1.3.8.1). Catalysed by butyryl-CoA dehydrogenase: NCTC10697_01870.
  myo-Inositol <=> 2,4,6/3,5-Pentahydroxycyclohexanone. myo-Inositol + NAD+ <=> 2,4,6/3,5-Pentahydroxycyclohexanone + NADH + H+ (R01183, EC 1.1.1.18). Catalysed by myo-inositol 2-dehydrogenase / D-chiro-inositol 1-dehydrogenase: iolG_1 (NCTC10697_01804), iolG_2 (NCTC10697_02643).
  2,4,6/3,5-Pentahydroxycyclohexanone <=> 3D-3,5/4-Trihydroxycyclohexane-1,2-dione. 2,4,6/3,5-Pentahydroxycyclohexanone <=> 3D-3,5/4-Trihydroxycyclohexane-1,2-dione + H2O (R02782, EC 4.2.1.44). Catalysed by inosose dehydratase: iolE (NCTC10697_01799).
  3D-3,5/4-Trihydroxycyclohexane-1,2-dione <=> 5-Deoxy-D-glucuronate. 3D-3,5/4-Trihydroxycyclohexane-1,2-dione + H2O <=> 5-Deoxy-D-glucuronate (R08603, EC 3.7.1.22). Catalysed by 3D-(3,5/4)-trihydroxycyclohexane-1,2-dione acylhydrolase (decyclizing): iolD (NCTC10697_01803).
  5-Deoxy-D-glucuronate <=> 2-Deoxy-5-keto-D-gluconic acid (R08503, EC 5.3.1.30). Catalysed by 5-deoxy-glucuronate isomerase: iolB (NCTC10697_01800).
  2-Deoxy-5-keto-D-gluconic acid <=> 2-Deoxy-5-keto-D-gluconic acid 6-phosphate. 2-Deoxy-5-keto-D-gluconic acid + ATP <=> 2-Deoxy-5-keto-D-gluconic acid 6-phosphate + ADP (R05661, EC 2.7.1.92). Catalysed by 5-dehydro-2-deoxygluconokinase: iolC_1 (NCTC10697_01798).
  (25S)-3-Oxocholest-4-en-26-oyl-CoA <=> 3-Oxocholest-4,24-dien-26-oyl-CoA. (25S)-3-Oxocholest-4-en-26-oyl-CoA + Acceptor <=> 3-Oxocholest-4,24-dien-26-oyl-CoA + Reduced acceptor (R13463, EC 1.3.99.-). Catalysed by 3-oxocholest-4-en-26-oyl-CoA dehydrogenase alpha subunit: NCTC10697_02074; 3-oxocholest-4-en-26-oyl-CoA dehydrogenase beta subunit: NCTC10697_02071.
  Pyridoxamine <=> Pyridoxal. Pyridoxamine + H2O + Oxygen <=> Pyridoxal + Ammonia + Hydrogen peroxide (R01710, EC 1.4.3.5). Catalysed by pyridoxamine 5'-phosphate oxidase: pdxH (NCTC10697_01016).
  Pyridoxine <=> Pyridoxal. Pyridoxine + Oxygen <=> Pyridoxal + Hydrogen peroxide (R01711, EC 1.4.3.5). Catalysed by pyridoxamine 5'-phosphate oxidase: pdxH.
  L-Homoserine <=> O-Phospho-L-homoserine. ATP + L-Homoserine <=> ADP + O-Phospho-L-homoserine (R01771, EC 2.7.1.39). Catalysed by homoserine kinase type II: thrB (NCTC10697_00148).
  O-Phospho-L-homoserine <=> L-Threonine. O-Phospho-L-homoserine + H2O <=> L-Threonine + Orthophosphate (R01466, EC 4.2.3.1). Catalysed by threonine synthase: thrC (NCTC10697_03511).
  L-Threonine <=> Glycine. L-Threonine <=> Glycine + Acetaldehyde (R00751, EC 4.1.2.48). Catalysed by threonine aldolase: ltaE_1 (NCTC10697_00393), ltaE_2 (NCTC10697_03313).
  L-Homoserine <=> L-Aspartate 4-semialdehyde. L-Homoserine + NAD+ <=> L-Aspartate 4-semialdehyde + NADH + H+ (R01773, EC 1.1.1.3). Catalysed by homoserine dehydrogenase: hom (NCTC10697_03512).
  L-Homoserine <=> L-Aspartate 4-semialdehyde. L-Homoserine + NADP+ <=> L-Aspartate 4-semialdehyde + NADPH + H+ (R01775, EC 1.1.1.3). Catalysed by homoserine dehydrogenase: hom.
  L-Homoserine <=> O-Succinyl-L-homoserine. Succinyl-CoA + L-Homoserine <=> CoA + O-Succinyl-L-homoserine (R01777, EC 2.3.1.46). Catalysed by homoserine O-acetyltransferase/O-succinyltransferase: metX (NCTC10697_00293).

This pathway is Microbial metabolism in diverse environments - Pseudomonas taetrolens.
KEGG pathway ptae01120
